One subsystem of halo_metacycmodel_100 (Halo-GEM), a genome-scale metabolic model of an organism that the file does not name: 3 reactions and 6 genes.

1. acetate kinase, EC 2.7.2.1
   acetate + ATP <=> acetyl phosphate + ADP  (system)
   Genes: TD01GL000937 or TD01GL002065

2. phosphate acetyltransferase;phosphotransacetylase, EC 2.3.1.8
   acetyl-CoA + phosphate <=> acetyl phosphate + CoA  (system)
   Genes: TD01GL000936

3. pyruvate dehydrogenase
   CoA + NAD+ + pyruvate => acetyl-CoA + CO2 + NADH  (system)
   Genes: TD01GL001060 or TD01GL001380 or TD01GL003062

Genes: TD01GL000937, TD01GL002065, TD01GL001060, TD01GL001380, TD01GL003062, TD01GL000936

Subsystem: pyruvate fermentation to acetate II